1637511.0 (lanl/friendlyNets): genome-scale metabolic model of Bacteroides sp. N54.MGS-20
File 1637511.0.xml in the GitHub repository lanl/friendlyNets.

The model has 1120 reactions, 1089 metabolites and 779 genes. Metabolites by compartment: cytosol 1026, extracellular space 63.
The model file names no subsystems; reactions are grouped by the subsystem or pathway that their identifiers have in BiGG, VMH, KEGG or MetaCyc, so a group may be only a fragment of its pathway.

Subsystems (reactions, genes):
- Reactions with no subsystem: 252, 231
- Transport: 76, 74
- Exchange and demand reactions: 66, 0
- Purine metabolism: 65, 50
- Pyrimidine metabolism: 59, 36
- Porphyrin and chlorophyll metabolism: 37, 22
- Fatty acid biosynthesis: 36, 26
- Arginine and proline metabolism: 21, 17
- Glycine, serine and threonine metabolism: 21, 23
- Alanine, aspartate and glutamate metabolism: 19, 34
- Phenylalanine, tyrosine and tryptophan biosynthesis: 18, 16
- Lipopolysaccharide biosynthesis: 18, 15
- Amino sugar and nucleotide sugar metabolism: 17, 20
- Histidine metabolism: 16, 14
- Cysteine and methionine metabolism: 15, 20
- Nicotinate and nicotinamide metabolism: 15, 17
- Folate biosynthesis: 14, 14
- Lysine biosynthesis: 14, 9
- Glycolysis / Gluconeogenesis: 13, 18
- Pantothenate and CoA biosynthesis: 13, 7
- Terpenoid backbone biosynthesis: 13, 8
- Pentose phosphate pathway: 13, 13
- Valine, leucine and isoleucine biosynthesis: 12, 9
- Ubiquinone and other terpenoid-quinone biosynthesis: 12, 10
- Fructose and mannose metabolism: 11, 10
- Starch and sucrose metabolism: 11, 22
- Pentose and glucuronate interconversions: 11, 11
- Vitamin B6 metabolism: 10, 7
- Citrate cycle (TCA cycle): 10, 15
- Thiamine metabolism: 10, 8
- One carbon pool by folate: 10, 8
- Riboflavin metabolism: 9, 5
- biotin biosynthesis I: 9, 12
- Fatty Acid Degradation: 8, 1
- Propanoate metabolism: 8, 12
- Galactose metabolism: 8, 13
- Peptidoglycan biosynthesis: 7, 6
- Biotin metabolism: 7, 5
- Streptomycin biosynthesis: 6, 16
- Valine, leucine and isoleucine degradation: 6, 7
- Pyruvate metabolism: 6, 8
- Glycerophospholipid metabolism: 5, 5
- superpathway of chorismate metabolism: 4, 3
- Methane metabolism: 4, 5
- Phosphonate and phosphinate metabolism: 4, 4
- Nitrogen metabolism: 4, 3
- Glyoxylate and dicarboxylate metabolism: 4, 3
- Phenylalanine metabolism: 3, 8
- Carbon fixation in photosynthetic organisms: 3, 3
- D-Glutamine and D-glutamate metabolism: 3, 3
- beta-Alanine metabolism: 3, 3
- ubiquinol-8 biosynthesis (eukaryotic): 3, 0
- superpathway of branched chain amino acid biosynthesis: 3, 0
- glycine biosynthesis II: 3, 0
- Taurine and hypotaurine metabolism: 2, 2
- Inositol phosphate metabolism: 2, 1
- Aminobenzoate degradation: 2, 5
- Lipoic acid metabolism: 2, 1
- Lysine degradation: 2, 1
- Butanoate metabolism: 2, 7
- Glutathione metabolism: 2, 4
- D-Alanine metabolism: 2, 2
- aerobic respiration I (cytochrome c): 2, 5
- Sulfur metabolism: 2, 5
- long-chain fatty acid activation: 2, 6
- Glycerolipid metabolism: 2, 3
- Tryptophan metabolism: 2, 2
- thiazole biosynthesis II (aerobic bacteria): 2, 2
- Lipid A-core biosynthesis (E. coli K-12): 2, 0
- L-histidine degradation II: 2, 0
- Biosynthesis of siderophore group nonribosomal peptides: 1, 1
- superpathway of (Kdo)2-lipid A biosynthesis: 1, 1
- (aminomethyl)phosphonate degradation: 1, 1
- D-arabinose degradation II: 1, 1
- 2-deoxy-D-glucose 6-phosphate degradation: 1, 1
- spermine and spermidine degradation I: 1, 1
- poly(ribitol phosphate) wall teichoic acid biosynthesis I (B. subtilis): 1, 1
- L-lysine biosynthesis I: 1, 1
- superoxide radicals degradation: 1, 1
- rubber biosynthesis: 1, 1
- heterolactic fermentation: 1, 1
- ATP biosynthesis: 1, 9
- Tyrosine metabolism: 1, 1
- superpathway of methylglyoxal degradation: 1, 1
- vancomycin resistance I: 1, 1
- acetoin degradation: 1, 1
- enterobacterial common antigen biosynthesis: 1, 1
- phenylmercury acetate degradation: 1, 1
- Benzoate degradation: 1, 1
- pyruvate to cytochrome bo oxidase electron transfer: 1, 1
- Styrene degradation: 1, 2
- superpathway of histidine, purine, and pyrimidine biosynthesis: 1, 1
- 9-decynoate biosynthesis: 1, 2
- muropeptide degradation: 1, 1
- sedoheptulose bisphosphate bypass: 1, 2
- superpathway of purine nucleotides de novo biosynthesis II: 1, 1
- pentose phosphate pathway (oxidative branch) I: 1, 1
- Sphingolipid metabolism: 1, 1
- thiamine diphosphate biosynthesis I (E. coli): 1, 1
- biotin biosynthesis II: 1, 1
- thiazole biosynthesis I (facultative anaerobic bacteria): 1, 1
- pyruvate fermentation to acetate and lactate I: 1, 1
- methylerythritol phosphate pathway I: 1, 1
- UDP-N-acetyl-beta-L-fucosamine biosynthesis: 1, 1
- superpathway of fucose and rhamnose degradation: 1, 1
- lipoate biosynthesis and incorporation III (Bacillus): 1, 1
- glycogen degradation I: 1, 1
- L-lysine degradation VII: 1, 0
- pyridoxal 5'-phosphate biosynthesis II: 1, 0
- L-histidine degradation V: 1, 0

Biomass reaction biomass: 0.00280616 Heme + 0.00280616 Siroheme + 0.0311453 Phosphatidylglycerol dioctadecanoyl + 0.0250106 core oligosaccharide lipid A + 0.00280616 Ca2+ + 0.0311453 Stearoylcardiolipin (B. subtilis) + 0.00280616 Calomide + 0.00280616 Tetrahydrofolate + 0.00280616 Ubiquinone-8 + 0.00280616 Fe2+ + 0.0250106 Peptidoglycan polymer (n subunits) + 0.00280616 Menaquinone 8 + 0.00280616 Riboflavin + 0.00280616 NAD + 40.1102 ATP + 0.219088 L-Glutamate + 0.0908319 UTP + 0.00280616 FMN + 0.00280616 Spermidine + 0.00280616 CoA + 0.0311453 phosphatidylethanolamine dioctadecanoyl + 0.00280616 Sulfate + 0.427934 L-Alanine + DNA replication + 0.00280616 Mn2+ + 0.00280616 Zn2+ + 0.211073 L-Threonine + 0.00280616 10-Formyltetrahydrofolate + 0.00280616 Pyridoxal phosphate + 0.00280616 BIOT + 0.00280616 ACP + 0.246697 L-Arginine + 0.00280616 S-Adenosyl-L-methionine + 0.0157642 TTP + Protein biosynthesis + 0.135407 GTP + 0.375389 L-Leucine + 0.00280616 GSH + 0.00280616 Co2+ + 0.00280616 Cu2+ + 0.200831 L-Aspartate + 0.184355 L-Proline + 0.0841036 CTP + 0.00280616 2-Demethylmenaquinone 8 + 0.241799 L-Isoleucine + 0.219088 L-Glutamine + 0.00280616 NADP + 0.00280616 5-Methyltetrahydrofolate + 0.50987 Glycine + 0.154519 L-Phenylalanine + RNA transcription + 0.00280616 Putrescine + 0.0162769 dCTP + 0.200831 L-Asparagine + 0.127801 L-Methionine + 0.00280616 UDP-N-acetylglucosamine + 0.0157642 dATP + 0.00280616 Cl- + 0.352233 L-Valine + 0.0250106 Bactoprenyl diphosphate + 0.120677 L-Tyrosine + 0.0472019 L-Tryptophan + 0.0162769 dGTP + 0.00280616 fe3 + 0.0761465 L-Cysteine + 0.00280616 TPP + 0.0792636 L-Histidine + 35.5403 H2O + 0.00280616 FAD + 0.179456 L-Serine + 0.00280616 K+ + 0.285438 L-Lysine + 0.00280616 Mg => 0.00280616 apo-ACP + Biomass + 40 ADP + 40 H+ + 0.4846 PPi + 39.9972 Phosphate + 0.00280616 Dimethylbenzimidazole + 0.0250106 Peptidoglycan polymer (n-1 subunits) + 0.00280616 Cobinamide